Aminoacyl-tRNA biosynthesis in Azotobacter vinelandii CA
Subsystem of Path2Models BMID000000142427, a genome-scale metabolic model of Azotobacter vinelandii CA. It holds 23 reactions and 25 genes.
The model assigns no subsystems; reactions are grouped by the KEGG pathway of their KEGG reaction, so a group may be only a fragment of its pathway. Arrows are two-way because the pipeline did not curate directions.

- (6S)-5,6,7,8-tetrahydrofolate + N-formylmethionyl-tRNA(fMet) <-> 10-formyltetrahydrofolate(2-) + Met-tRNA(Met) in the intracellular. 10-Formyltetrahydrofolate:L-methionyl-tRNA N-formyltransferase (EC 2.1.2.9), encoded by AvCA_00160.
- H(+) + diphosphate(3-) + AMP + Met-tRNA(Met) <-> ATP + L-methionine zwitterion + tRNA(Met) in the intracellular. L-Methionine:tRNAMet ligase (AMP-forming) (EC 6.1.1.10), encoded by AvCA_19280.
- H(+) + ATP + L-cysteine zwitterion + tRNA(Cys) <-> diphosphate(3-) + AMP + L-cysteinyl-tRNA(Cys) in the intracellular. L-Cysteine:tRNA(Cys) ligase (AMP-forming) (EC 6.1.1.16), encoded by AvCA_23530.
- ATP + L-glutamate + tRNA(Glu) <-> diphosphate(3-) + AMP + L-glutamyl-tRNA(Glu) in the intracellular. L-glutamate:tRNA(Glu) ligase (AMP-forming) (EC 6.1.1.17, 6.1.1.24), encoded by AvCA_20110.
- H2O + ATP + L-glutamine zwitterion + L-glutamyl-tRNA(Glu) <-> 2 H(+) + ADP + L-glutamate + Gln-tRNA(Gln) + phosphate in the intracellular. Glu-tRNA(Gln):L-glutamine amido-ligase(ADP-forming) (EC 6.3.5.7), encoded by AvCA_12610 or AvCA_12630 or AvCA_12640.
- H(+) + diphosphate(3-) + AMP + Gln-tRNA(Gln) <-> ATP + L-glutamine zwitterion + tRNA(Gln) in the intracellular. L-Glutamine:tRNA(Gln) ligase (AMP-forming) (EC 6.1.1.18), encoded by AvCA_23520.
- H2O + ATP + L-glutamine zwitterion + L-aspartyl-tRNA(Asn) <-> 2 H(+) + ADP + L-glutamate + Asn-tRNA(Asn) + phosphate in the intracellular. Asp-tRNA(Asn):L-glutamine amido-ligase (ADP-forming) (EC 6.3.5.6), encoded by AvCA_12610 or AvCA_12630 or AvCA_12640.
- H(+) + diphosphate(3-) + AMP + L-isoleucyl-tRNA(Ile) <-> L-isoleucine zwitterion + ATP + tRNA(Ile) in the intracellular. L-Isoleucine:tRNA(Ile) ligase (AMP-forming) (EC 6.1.1.5), encoded by AvCA_11780.
- H(+) + diphosphate(3-) + AMP + L-histidyl-tRNA(His) <-> L-histidine zwitterion + ATP + tRNA(His) in the intracellular. L-Histidine:tRNA(His) ligase (AMP-forming) (EC 6.1.1.21), encoded by AvCA_40280.
- H(+) + diphosphate(3-) + AMP + L-phenylalanyl-tRNA(Phe) <-> ATP + tRNA(Phe) + L-phenylalanine in the intracellular. L-Phenylalanine:tRNA(Ala) ligase (AMP-forming) (EC 6.1.1.20), encoded by AvCA_20460 or AvCA_20470.
- 2 H(+) + diphosphate(3-) + AMP + Arg-tRNA(Arg) <-> ATP + L-argininium(1+) + tRNA(Arg) in the intracellular. L-Arginine:tRNA(Arg) ligase (AMP-forming) (EC 6.1.1.19), encoded by AvCA_45360.
- H(+) + diphosphate(3-) + AMP + glycyl-tRNA(Gly) <-> glycine + ATP + tRNA(Gly) in the intracellular. glycine:tRNA(Gly) ligase (AMP-forming) (EC 6.1.1.14), encoded by AvCA_00100 or AvCA_00110.
- ATP + L-aspartate(1-) + tRNA(Asp) <-> diphosphate(3-) + AMP + L-aspartyl-tRNA(Asn) in the intracellular. L-Aspartate:tRNA(Asp) ligase (AMP-forming) (EC 6.1.1.12, 6.1.1.23), encoded by AvCA_36730.
- H(+) + diphosphate(3-) + AMP + L-seryl-tRNA(Ser) <-> ATP + L-serine + tRNA(Ser) in the intracellular. L-Serine:tRNA(Ser) ligase (AMP-forming) (EC 6.1.1.11), encoded by AvCA_28180.
- H(+) + ATP + L-serine + tRNA(Sec) <-> diphosphate(3-) + AMP + L-seryl-tRNA(Sec) in the intracellular. L-serine:tRNASec ligase (AMP-forming) (EC 6.1.1.11), encoded by AvCA_28180.
- H(+) + diphosphate(3-) + AMP + L-valyl-tRNA(Val) <-> L-valine zwitterion + ATP + tRNA(Val) in the intracellular. L-Valine:tRNAVal ligase (AMP-forming) (EC 6.1.1.9), encoded by AvCA_11620.
- H(+) + diphosphate(3-) + AMP + Ala-tRNA(Ala) <-> ATP + L-alanine zwitterion + tRNA(Ala) in the intracellular. L-Alanine:tRNA(Ala) ligase (AMP-forming) (EC 6.1.1.7), encoded by AvCA_34460.
- H(+) + ATP + L-lysinium(1+) + MNXM95609 <-> diphosphate(3-) + AMP + L-lysyl-tRNA(Lys) in the intracellular. L-Lysine:tRNALys ligase (AMP-forming) (EC 6.1.1.6), encoded by AvCA_39390.
- H(+) + diphosphate(3-) + AMP + Leu-tRNA(Leu) <-> L-leucine zwitterion + ATP + tRNA(Leu) in the intracellular. L-Leucine:tRNA(Leu) ligase (AMP-forming) (EC 6.1.1.4), encoded by AvCA_09000.
- H(+) + diphosphate(3-) + AMP + L-threonyl-tRNA(Thr) <-> L-threonine zwitterion + ATP + tRNA(Thr) in the intracellular. L-Threonine:tRNA(Thr) ligase (AMP-forming) (EC 6.1.1.3), encoded by AvCA_20420.
- H(+) + diphosphate(3-) + AMP + L-tryptophyl-tRNA(Trp) <-> ATP + tRNA(Trp) + L-tryptophan zwitterion in the intracellular. L-Tryptophan -tRNA(Trp) ligase (AMP-forming) (EC 6.1.1.2), encoded by AvCA_13010.
- H(+) + diphosphate(3-) + AMP + L-tyrosyl-tRNA(Tyr) <-> ATP + L-tyrosine zwitterion + tRNA(Tyr) in the intracellular. L-Tyrosine:tRNA(Tyr) ligase (AMP-forming) (EC 6.1.1.1), encoded by AvCA_45990.
- H(+) + diphosphate(3-) + AMP + L-prolyl-tRNA(Pro) <-> L-proline + ATP + tRNA(Pro) in the intracellular. L-proline:tRNA(Pro) ligase (AMP-forming) (EC 6.1.1.15), encoded by AvCA_36750.